A KEGG organism pathway
Organism: Acetobacter pasteurianus IFO 3283-26 (Prokaryotes > Bacteria > Alphaproteobacteria > Acetobacter)
Genes are placed on KEGG's reference pathway by orthology. The organism may not use every step.
Only part of this genome's gene assignments is listed here.

Genes
APA26_06250: isocitrate dehydrogenase [K00031; EC 1.1.1.42]
APA26_13180: catalase [K03781; EC 1.11.1.6]
sod (APA26_17440): superoxide dismutase SOD [K04564; EC 1.15.1.1]

This pathway is Peroxisome - Acetobacter pasteurianus IFO 3283-26.
KEGG pathway apx04146
Class: Cellular Processes > Transport and catabolism
